GSMM_BcATCC14579_C6 (alexjouvett/GSMM_BcATCC14579_C6): Alanine and Aspartate Metabolism
Organism: an organism or community that the file does not name
8 reactions and 14 genes.
The model file names no subsystems; reactions are grouped by the subsystem or pathway that their identifiers have in BiGG, VMH, KEGG or MetaCyc, so a group may be only a fragment of its pathway.

1. Alanine racemase, EC 5.1.1.1
   L-Alanine ⇌ D-Alanine  (cytosol)
   Genes: G_WP_000390615_1 or G_WP_002182683_1

2. L-alanine transaminase, EC 2.6.1.2
   2-Oxoglutarate + L-Alanine ⇌ L-Glutamate + Pyruvate  (cytosol)
   Genes: G_WP_000348025_1 or G_WP_000808537_1

3. Aspartate transaminase, EC 2.6.1.1
   2-Oxoglutarate + L-Aspartate ⇌ L-Glutamate + Oxaloacetate  (cytosol)
   Genes: G_WP_000222692_1 or G_WP_000761572_1 or G_WP_001004774_1

4. L-asparaginase, EC 3.5.1.38
   L-Asparagine + H2O → L-Aspartate + Ammonium  (cytosol)
   Genes: G_WP_000722298_1 or G_WP_000821999_1

5. Asparagine synthase (glutamine-hydrolysing), EC 6.3.5.4
   L-Aspartate + ATP + L-Glutamine + H2O → AMP + L-Asparagine + L-Glutamate + H+ + Diphosphate  (cytosol)
   Genes: G_WP_000333822_1 or G_WP_000333926_1

6. Asparagine synthetase, EC 6.3.1.1
   L-Aspartate + ATP + Ammonium → AMP + L-Asparagine + H+ + Diphosphate  (cytosol)
   Genes: G_WP_000284917_1

7. L-aspartate oxidase, EC 1.4.3.2
   L-Aspartate + H2O + O2 → Hydrogen peroxide + Ammonium + Oxaloacetate  (cytosol)
   Genes: G_WP_001138531_1

8. L-aspartase, EC 4.3.1.1
   L-Aspartate → Fumarate + Ammonium  (cytosol)
   Genes: G_WP_001251924_1

Genes: G_WP_000390615_1, G_WP_002182683_1, G_WP_000348025_1, G_WP_000808537_1, G_WP_000722298_1, G_WP_000821999_1, G_WP_000333822_1, G_WP_000333926_1, G_WP_000284917_1, G_WP_001138531_1, G_WP_001251924_1, G_WP_000222692_1, G_WP_000761572_1, G_WP_001004774_1